One subsystem of KBase model GCF_000012905.2, a genome-scale metabolic model of Cereibacter sphaeroides 2.4.1: 7 reactions and 4 genes.
The model file names no subsystems; reactions are grouped by the subsystem or pathway that their identifiers have in BiGG, VMH, KEGG or MetaCyc, so a group may be only a fragment of its pathway.

reaction | equation | compartment | EC | gene rule | PMID
Undecaprenyl-diphosphate phosphohydrolase | H2O + Bactoprenyl diphosphate => Phosphate + 2 H+ + Undecaprenylphosphate | cytosol | 3.6.1.27 | RSP_1150 | -
UDPMurAc(oyl-L-Ala-D-gamma-Glu-L-Lys-D-Ala-D-Ala):undecaprenyl-phosphate phospho-N-acetylmuramoyl-pentapeptide-transferase | Undecaprenylphosphate + UDPMurAc(oyl-L-Ala-D-gamma-Glu-L-Lys-D-Ala-D-Ala) <=> UMP + MurAc(oyl-L-Ala-D-gamma-Glu-L-Lys-D-Ala-D-Ala)-diphospho- undecaprenol | cytosol | 2.7.8.13 | RSP_2101 | -
UDP-N-acetylmuramoyl-L-alanyl-gamma-D-glutamyl-meso-2,6-diaminopimeloyl-D-alanyl-D-alanine:undecaprenyl-phosphate phospho-N-acetylmuramoyl-pentapeptide-transferase | Undecaprenylphosphate + UDP-N-acetylmuramoyl-L-alanyl-D-glutamyl-6-carboxy-L-lysyl-D-alanyl- D-alanine <=> UMP + Undecaprenyl-diphospho-N-acetylmuramoyl-L-alanyl-D-glutamyl-meso-2-6-diaminopimeloyl-D-alanyl-D-alanine | cytosol | 2.7.8.13 | RSP_2101 | -
UDP-N-acetyl-D-glucosamine:undecaprenyl-diphospho-N-acetylmuramoyl-L-alanyl-gamma-D-glutamyl-meso-2,6-diaminopimeloyl-D-alanyl-D-alanine 4-beta-N-acetylglucosaminlytransferase | UDP-N-acetylglucosamine + Undecaprenyl-diphospho-N-acetylmuramoyl-L-alanyl-D-glutamyl-meso-2-6-diaminopimeloyl-D-alanyl-D-alanine <=> UDP + Undecaprenyl-diphospho-N-acetylmuramoyl--N-acetylglucosamine-L-ala-D-glu-meso-2-6-diaminopimeloyl-D-ala-D-ala | cytosol | 2.4.1.227 | RSP_2107 | -
Undecaprenyl-diphospho-N-acetylmuramoyl-(N-acetylglucosamine)- | ATP + NH3 + Undecaprenyl-diphospho-N-acetylmuramoyl--N-acetylglucosamine-L-ala-D-glu-meso-2-6-diaminopimeloyl-D-ala-D-ala => ADP + Phosphate + H+ + Undecaprenyl-diphospho-N-acetylmuramoyl-(N-acetylglucosamine)-L-alanyl-D-glutaminyl-meso-2,6-diaminopimeloyl-D-alanyl-D-alanine | cytosol | 6.3.1.2 | RSP_0147 | -
UDP-N-acetyl-D-glucosamine:N-acetyl-alpha-D-muramyl(oyl-L-Ala-gamma-D-Glu-L-Lys-D-Ala-D-Ala)-diphosphoundecaprenol 4-beta-N-acetylglucosaminlytransferase | UDP-N-acetylglucosamine + MurAc(oyl-L-Ala-D-gamma-Glu-L-Lys-D-Ala-D-Ala)-diphospho- undecaprenol <=> UDP + Undecaprenyl-diphospho-N-acetylmuramoyl-(N-acetylglucosamine)-L-alanyl-gamma-D-glutamyl-L-lysyl-D-alanyl-D-alanine | cytosol | 2.4.1.227 | RSP_2107 | -
Undecaprenyl-diphospho-N-acetylmuramoyl-(N-acetylglucosamine)-L-alanyl-gamma-D-glutamyl-L-lysyl-D-alanyl-D-alanine:ammonia ligase (ADP-forming) | ATP + NH3 + Undecaprenyl-diphospho-N-acetylmuramoyl-(N-acetylglucosamine)-L-alanyl-gamma-D-glutamyl-L-lysyl-D-alanyl-D-alanine => ADP + Phosphate + H+ + Undecaprenyl-diphospho-N-acetylmuramoyl-(N-acetylglucosamine)-L-alanyl-D-isoglutaminyl-L-lysyl-D-alanyl-D-alanine | cytosol | 6.3.5.- | RSP_0147 | -

Genes: RSP_2107, RSP_2101, RSP_0147, RSP_1150

Subsystem: Peptidoglycan biosynthesis